One subsystem of Path2Models BMID000000140946, a genome-scale metabolic model of Spirochaeta smaragdinae (strain DSM 11293 / JCM 15392 / SEBR 4228): 22 reactions and 62 genes.
The model assigns no subsystems; reactions are grouped by the KEGG pathway of their KEGG reaction, so a group may be only a fragment of its pathway. Arrows are two-way because the pipeline did not curate directions.

1. isocitrate hydro-lyase (cis-aconitate-forming), EC 4.2.1.3
   H2O + cis-aconitate(3-) ⇌ isocitrate(3-)  (intracellular)
   Genes: Spirs_2351

2. Isocitrate:NADP+ oxidoreductase (decarboxylating), EC 1.1.1.42
   CO(2) + 2-oxoglutarate + NADPH ⇌ NADP(+) + isocitrate(3-)  (intracellular)
   Genes: Spirs_2856

3. 5,10-methylenetetrahydrofolate:NADP+ oxidoreductase, EC 1.5.1.5
   (6R)-5,10-methylenetetrahydrofolate + NADP(+) ⇌ (6R)-5,10-methenyltetrahydrofolate + NADPH  (intracellular)
   Genes: Spirs_2429 or MetaCyc_GI0C_2465_MONOMER

4. 5,10-Methenyltetrahydrofolate 5-hydrolase (decyclizing), EC 3.5.4.9, 6.3.4.3
   H2O + (6R)-5,10-methenyltetrahydrofolate ⇌ H(+) + 10-formyltetrahydrofolate(2-)  (intracellular)
   Genes: Spirs_2429 or MetaCyc_GI0C_2465_MONOMER

5. Formate:tetrahydrofolate ligase (ADP-forming), EC 3.5.4.9, 6.3.4.3
   ATP + formate + (6S)-5,6,7,8-tetrahydrofolate ⇌ 10-formyltetrahydrofolate(2-) + ADP + phosphate  (intracellular)
   Genes: Spirs_3984 or Spirs_2377 or Spirs_2428 or MetaCyc_GI0C_4038_MONOMER

6. citrate hydro-lyase (cis-aconitate-forming), EC 4.2.1.3, 4.2.1.4
   H2O + cis-aconitate(3-) ⇌ citrate  (intracellular)
   Genes: Spirs_2351 or MetaCyc_GI0C_2386_MONOMER

7. acetyl-CoA:oxaloacetate C-acetyltransferase [(pro-S)-carboxymethyl-forming, ADP-phosphorylating], EC 2.3.3.8, 4.1.3.6
   CoA + citrate + ATP ⇌ acetyl-CoA(4-) + oxaloacetate + ADP + phosphate  (intracellular)
   Genes: Spirs_2537 or Spirs_3332 or Spirs_2209 or Spirs_2210 or Spirs_2211

8. acetyl-CoA:phosphate acetyltransferase, EC 2.3.1.8
   CoA + acetyl phosphate(2-) ⇌ acetyl-CoA(4-) + phosphate  (intracellular)
   Genes: Spirs_1512 or MetaCyc_GI0C_1529_MONOMER

9. Acetyl-CoA:carbon-dioxide ligase (ADP-forming), EC 6.4.1.2
   H(+) + malonyl-CoA(5-) + ADP + phosphate ⇌ acetyl-CoA(4-) + ATP + bicarbonate  (intracellular)
   Genes: Spirs_2293 or Spirs_2294 or Spirs_2295 or Spirs_2296

10. Pyruvate:carbon-dioxide ligase (ADP-forming), EC 6.4.1.1
   pyruvate + ATP + bicarbonate ⇌ H(+) + oxaloacetate + ADP + phosphate  (intracellular)
   Genes: Spirs_4017 or Spirs_4016 or Spirs_4018

11. phosphate:oxaloacetate carboxy-lyase (adding phosphate;phosphoenolpyruvate-forming), EC 4.1.1.31
   H(+) + oxaloacetate + phosphate ⇌ CO(2) + H2O + phosphoenolpyruvate  (intracellular)
   Genes: Spirs_4022

12. 2-oxoglutarate:ferredoxin oxidoreductase (decarboxylating), EC 1.2.7.3
   2 H(+) + CO(2) + 2 reduced ferredoxin + succinyl-CoA(5-) ⇌ CoA + 2 oxidized ferredoxin + 2-oxoglutarate  (intracellular)
   Genes: Spirs_0609 or Spirs_0610 or Spirs_0611 or Spirs_0612 or Spirs_0588

13. carbon-monoxide,water:ferredoxin oxidoreductase, EC 1.2.7.4
   CO(2) + reduced ferredoxin ⇌ oxidized ferredoxin + H2O + carbon monoxide(1+)  (intracellular)
   Genes: Spirs_1181 or Spirs_1390 or Spirs_2044 or Spirs_2730 or Spirs_2732 or Spirs_2733

14. pyruvate:ferredoxin 2-oxidoreductase (CoA-acetylating), EC 1.2.7.-, 1.2.7.1
   H(+) + CO(2) + reduced ferredoxin + acetyl-CoA(4-) ⇌ CoA + oxidized ferredoxin + pyruvate  (intracellular)
   Genes: Spirs_0222 or Spirs_0588 or Spirs_0589 or Spirs_0590 or Spirs_0591 or Spirs_3518 or Spirs_4170 or Spirs_0620 or MetaCyc_GI0C_620_MONOMER or MetaCyc_GI0C_628_MONOMER or MetaCyc_GI0C_3405_MONOMER

15. ATP:pyruvate,phosphate phosphotransferase, EC 2.7.9.1
   pyruvate + ATP + phosphate ⇌ H(+) + diphosphate(3-) + AMP + phosphoenolpyruvate  (intracellular)
   Genes: Spirs_1716 or Spirs_2418 or MetaCyc_GI0C_1740_MONOMER

16. ATP:pyruvate,water phosphotransferase, EC 2.7.9.2
   H2O + pyruvate + ATP ⇌ 2 H(+) + AMP + phosphoenolpyruvate + phosphate  (intracellular)
   Genes: Spirs_0059

17. (S)-malate:NAD+ oxidoreductase, EC 1.1.1.299, 1.1.1.37, 1.1.1.38
   H(+) + NADH(2-) + oxaloacetate ⇌ NAD(+) + (S)-malate  (intracellular)

18. (S)-malate hydro-lyase (fumarate-forming), EC 4.2.1.2
   H2O + fumarate(2-) ⇌ (S)-malate  (intracellular)
   Genes: Spirs_1448 or MetaCyc_GI0C_1465_MONOMER

19. 5-methyltetrahydrofolate:NAD+ oxidoreductase, EC 1.5.1.20
   H(+) + NADH(2-) + (6R)-5,10-methylenetetrahydrofolate ⇌ 5-methyltetrahydrofolate(2-) + NAD(+)  (intracellular)
   Genes: MetaCyc_GI0C_4340_MONOMER

20. (3S)-citryl-CoA oxaloacetate-lyase (acetyl-CoA-forming), EC 4.1.3.34
   acetyl-CoA(4-) + oxaloacetate ⇌ (3S)-citryl-CoA(6-)  (intracellular)
   Genes: MetaCyc_GI0C_2244_MONOMER

21. ATP:acetate phosphotransferase, EC 2.7.2.1, 2.7.2.15
   acetyl phosphate(2-) + ADP ⇌ acetate + ATP  (intracellular)
   Genes: Spirs_2158 or Spirs_2562 or MetaCyc_GI0C_2602_MONOMER or MetaCyc_GI0C_2190_MONOMER

22. Succinate:(acceptor) oxidoreductase, EC 1.3.5.1, 1.3.99.1
   H(+) + succinate(2-) + FAD ⇌ H(+) + FADH2 + fumarate(2-)  (intracellular)
   Genes: Spirs_0848 or Spirs_0850 or Spirs_3327 or Spirs_3607 or Spirs_4015

Genes: Spirs_0609, Spirs_0610, Spirs_0611, Spirs_0612, Spirs_0588, Spirs_1448, MetaCyc_GI0C_1465_MONOMER, Spirs_2351, MetaCyc_GI0C_2386_MONOMER, Spirs_4017, Spirs_4016, Spirs_4018, Spirs_1512, MetaCyc_GI0C_1529_MONOMER, Spirs_2158, Spirs_2562, MetaCyc_GI0C_2602_MONOMER, MetaCyc_GI0C_2190_MONOMER, Spirs_2856, Spirs_1716, Spirs_2418, MetaCyc_GI0C_1740_MONOMER, Spirs_2293, Spirs_2294, Spirs_2295, Spirs_2296, Spirs_0848, Spirs_0850, Spirs_3327, Spirs_3607, Spirs_4015, Spirs_2429, MetaCyc_GI0C_2465_MONOMER, Spirs_3984, Spirs_2377, Spirs_2428, MetaCyc_GI0C_4038_MONOMER, Spirs_1181, Spirs_1390, Spirs_2044, Spirs_2730, Spirs_2732, Spirs_2733, Spirs_0222, Spirs_0589, Spirs_0590, Spirs_0591, Spirs_3518, Spirs_4170, Spirs_0620, MetaCyc_GI0C_620_MONOMER, MetaCyc_GI0C_628_MONOMER, MetaCyc_GI0C_3405_MONOMER, Spirs_2537, Spirs_3332, Spirs_2209, Spirs_2210, Spirs_2211, Spirs_4022, Spirs_0059, MetaCyc_GI0C_4340_MONOMER, MetaCyc_GI0C_2244_MONOMER

Subsystem: Carbon fixation pathways in prokaryotes